Alternate Carbon, Levulinate Metabolism in an organism or community that the file does not name
Subsystem of SRR9206423.asm1 (Gibbons-Lab/2021_microbiome_course_data), a genome-scale metabolic model of an organism or community that the file does not name. It holds 7 reactions and 2 genes.
The model file names no subsystems; reactions are grouped by the subsystem or pathway that their identifiers have in BiGG, VMH, KEGG or MetaCyc, so a group may be only a fragment of its pathway.

reaction | equation | compartment | EC | gene rule | PMID
Levulinate CoA ligase | 4 Oxopentanoate + ATP + CoA → 4 Oxopentanoyl CoA + AMP + Diphosphate | cytosol | - | k141_129_23 | -
4 Oxopentanoyl CoA 4 dehydrogenase (NAD) | 4 Oxopentanoyl CoA + H+ + NADH → 4 Hydroxypentanoyl CoA + NAD+ | cytosol | - | k141_43_77 | -
4 Hydroxypentanoyl CoA kinase | 4 Hydroxypentanoyl CoA + ATP → 4 Phosphooxypentanoyl CoA + ADP + H+ | cytosol | - | - | -
4 (Phosphooxy pentanoyl CoA mutase | 4 Phosphooxypentanoyl CoA → 3 Pentenoyl CoA + Phosphate | cytosol | - | - | -
4 (Phosphooxy pentanoyl CoA mutase | 3 Pentenoyl CoA ⇌ 2 Pentenoyl CoA | cytosol | - | - | -
4 (Phosphooxy pentanoyl CoA mutase | 2 Pentenoyl CoA + H2O → 3-Hydroxypentoyl-CoA | cytosol | - | - | -
4 Oxopentanoyl CoA 4 dehydrogenase (NADP) | 4 Oxopentanoyl CoA + H+ + NADPH → 4 Hydroxypentanoyl CoA + NADP+ | cytosol | - | k141_43_77 | -